SRR9206208.asm1 (Gibbons-Lab/2021_microbiome_course_data): Inositol phosphate metabolism
Organism: an organism or community that the file does not name
3 reactions and 3 genes.
The model file names no subsystems; reactions are grouped by the subsystem or pathway that their identifiers have in BiGG, VMH, KEGG or MetaCyc, so a group may be only a fragment of its pathway.

1. Myo Inositol 1 phosphate synthase, EC 5.5.1.4
   D-Glucose 6-phosphate => 1D-myo-Inositol 1-phosphate  (cytosol)
   Genes: k141_52_49 or k141_90_150

2. 1D-myo-inositol-3-phosphate lyase (isomerizing), EC 5.5.1.4
   D-Glucose 6-phosphate <=> 1D-myo-Inositol 3-phosphate  (cytosol)
   Genes: k141_90_150

3. 1D-myo-Inositol 3-phosphate phosphohydrolase, EC 3.1.3.25
   H2O + 1D-myo-Inositol 3-phosphate => Myo-Inositol + Phosphate  (cytosol)
   Genes: k141_36_74

Genes: k141_52_49, k141_90_150, k141_36_74